Pathway: Biosynthesis of cofactors - Aeromicrobium sp. A1-2 (part 2 of 2)
KEGG pathway aeb01240
Organism: Aeromicrobium sp. A1-2 (Prokaryotes > Bacteria > Actinomycetota > Aeromicrobium)
Projected from a reference pathway through KEGG orthologs, so not all of it need apply to this organism.

Menaquinone biosynthesis, chorismate (+ polyprenyl-PP) => menaquinol (module M00116, partly present)
4) (1R,6R)-6-Hydroxy-2-succinylcyclohexa-2,4-diene-1-carboxylate => 2-Succinylbenzoate. 2-Succinylbenzoate + H2O <=> (1R,6R)-6-Hydroxy-2-succinylcyclohexa-2,4-diene-1-carboxylate (R04031, EC 4.2.1.113). Catalysed by o-succinylbenzoate synthase: C6I20_00915.
5) 2-Succinylbenzoate => 2-Succinylbenzoyl-CoA. ATP + 2-Succinylbenzoate + CoA <=> AMP + Diphosphate + 2-Succinylbenzoyl-CoA (R04030, EC 6.2.1.26). Catalysed by o-succinylbenzoate---CoA ligase: C6I20_00905.
6) 2-Succinylbenzoyl-CoA => 1,4-Dihydroxy-2-naphthoyl-CoA. 2-Succinylbenzoyl-CoA <=> 1,4-Dihydroxy-2-naphthoyl-CoA + H2O (R07263, EC 4.1.3.36). Catalysed by naphthoate synthase: C6I20_14820.
7) 1,4-Dihydroxy-2-naphthoyl-CoA => 1,4-Dihydroxy-2-naphthoate. 1,4-Dihydroxy-2-naphthoyl-CoA + H2O <=> 1,4-Dihydroxy-2-naphthoate + CoA (R07262, EC 3.1.2.28). Catalysed by 1,4-dihydroxy-2-naphthoyl-CoA hydrolase: C6I20_15790.
8) 1,4-Dihydroxy-2-naphthoate + all-trans-Polyprenyl diphosphate => Demethylmenaquinol. all-trans-Polyprenyl diphosphate + 1,4-Dihydroxy-2-naphthoate <=> Demethylmenaquinol + Diphosphate + CO2 (R10757, EC 2.5.1.74). Catalysed by 1,4-dihydroxy-2-naphthoate polyprenyltransferase: C6I20_00895.
9) Demethylmenaquinol => Menaquinol. Demethylmenaquinol + S-Adenosyl-L-methionine <=> Menaquinol + S-Adenosyl-L-homocysteine (R09736, EC 2.1.1.163). Catalysed by demethylmenaquinone methyltransferase / 2-methoxy-6-polyprenyl-1,4-benzoquinol methylase: C6I20_00945.

Cobalamin biosynthesis, aerobic, uroporphyrinogen III => precorrin 2 => cobyrinate a,c-diamide (module M00925, partly present)
1) Uroporphyrinogen III => Precorrin 2. Reaction R03194 (cobA, C6I20_00820), as in step 6 of module M00846.
2) Precorrin 2 => Precorrin 3A. Reaction R03948. No gene is listed for this step.
3) Precorrin 3A => Precorrin 3B. Reaction R05217. No gene is listed for this step.
4) Precorrin 3B => Precorrin 4. Reaction R05180. No gene is listed for this step.
5) Precorrin 4 => Precorrin 5. S-Adenosyl-L-methionine + Precorrin 4 <=> S-Adenosyl-L-homocysteine + Precorrin 5 (R05181, EC 2.1.1.133). Catalysed by precorrin-4/cobalt-precorrin-4 C11-methyltransferase: C6I20_00395.
6) Precorrin 5 => Precorrin 6X. Precorrin 6X + Acetate + S-Adenosyl-L-homocysteine <=> Precorrin 5 + S-Adenosyl-L-methionine + H2O (R05219, EC 2.1.1.152). Catalysed by precorrin-6A synthase: C6I20_00075, C6I20_00430.
7) Precorrin 6X => Precorrin 6Y. Precorrin 6Y + NADP+ <=> Precorrin 6X + NADPH + H+ (R05150, EC 1.3.1.54). Catalysed by precorrin-6A/cobalt-precorrin-6A reductase: C6I20_00320.
8) Precorrin 6Y => Precorrin 8X. 2 S-Adenosyl-L-methionine + Precorrin 6Y <=> 2 S-Adenosyl-L-homocysteine + Precorrin 8X + CO2 (R05149, EC 2.1.1.132). Catalysed by precorrin-6B C5,15-methyltransferase / cobalt-precorrin-6B C5,C15-methyltransferase: C6I20_00035.
9) Precorrin 8X <=> Hydrogenobyrinate (R05177, EC 5.4.99.61). Catalysed by precorrin-8X/cobalt-precorrin-8 methylmutase: C6I20_00050, C6I20_00405.
10) Hydrogenobyrinate => Hydrogenobyrinate a,c diamide. Hydrogenobyrinate + 2 L-Glutamine + 2 ATP + 2 H2O <=> Hydrogenobyrinate a,c diamide + 2 Orthophosphate + 2 L-Glutamate + 2 ADP (R05224, EC 6.3.5.9). Catalysed by cobyrinic acid a,c-diamide synthase: C6I20_00375.
11) Hydrogenobyrinate a,c diamide => Cob(II)yrinate a,c diamide. Reaction R05227. No gene is listed for this step.

De novo pyrimidine biosynthesis, glutamine (+ PRPP) => UMP (module M00051, partly present)
1) L-Glutamine => Carbamoyl phosphate. 2 ATP + L-Glutamine + HCO3- + H2O <=> 2 ADP + Orthophosphate + L-Glutamate + Carbamoyl phosphate (R00575, EC 6.3.5.5). Catalysed by carbamoyl-phosphate synthase large subunit: carB (C6I20_09015); carbamoyl-phosphate synthase small subunit: C6I20_09020.
2) Carbamoyl phosphate => N-Carbamoyl-L-aspartate. Carbamoyl phosphate + L-Aspartate <=> Orthophosphate + N-Carbamoyl-L-aspartate (R01397, EC 2.1.3.2). Catalysed by aspartate carbamoyltransferase catalytic subunit: C6I20_09030.
3) N-Carbamoyl-L-aspartate => (S)-Dihydroorotate. (S)-Dihydroorotate + H2O <=> N-Carbamoyl-L-aspartate (R01993, EC 3.5.2.3). Catalysed by dihydroorotase: C6I20_09025.
4) (S)-Dihydroorotate => Orotate. (S)-Dihydroorotate + Quinone <=> Orotate + Hydroquinone (R01868, EC 1.3.5.2). Catalysed by dihydroorotate dehydrogenase: C6I20_01205.
5) Orotate + 5-Phospho-alpha-D-ribose 1-diphosphate => Orotidine 5'-phosphate. Orotidine 5'-phosphate + Diphosphate <=> Orotate + 5-Phospho-alpha-D-ribose 1-diphosphate (R01870, EC 2.4.2.10). Catalysed by orotate phosphoribosyltransferase: C6I20_13960.
6) Orotidine 5'-phosphate => UMP. Orotidine 5'-phosphate <=> UMP + CO2 (R00965, EC 4.1.1.23). Catalysed by orotidine-5'-phosphate decarboxylase: pyrF (C6I20_09010).

NAD biosynthesis, tryptophan => quinolinate => NAD (module M00912, partly present)
1) L-Tryptophan => L-Formylkynurenine. L-Tryptophan + Oxygen <=> L-Formylkynurenine (R00678, EC 1.13.11.11). Catalysed by tryptophan 2,3-dioxygenase: C6I20_12740.
2) L-Formylkynurenine => L-Kynurenine. Reaction R01959. No gene is listed for this step.
3) L-Kynurenine => 3-Hydroxy-L-kynurenine. Reaction R01960. No gene is listed for this step.
4) 3-Hydroxy-L-kynurenine => 3-Hydroxyanthranilate. 3-Hydroxy-L-kynurenine + H2O <=> 3-Hydroxyanthranilate + L-Alanine (R02668, EC 3.7.1.3). Catalysed by kynureninase: kynU (C6I20_08440).
5) 3-Hydroxyanthranilate => 2-Amino-3-carboxymuconate semialdehyde. Reaction R02665. No gene is listed for this step.
6) 2-Amino-3-carboxymuconate semialdehyde => Quinolinate. Quinolinate + H2O <=> 2-Amino-3-carboxymuconate semialdehyde (R04293). Non-enzymatic.
7) Quinolinate => Nicotinate D-ribonucleotide. Reaction R03348 (C6I20_10090), as in step 3 of module M00115.
8) Nicotinate D-ribonucleotide => Deamino-NAD+. Reaction R03005 (C6I20_04310), as in step 4 of module M00115.
9) Deamino-NAD+ => NAD+. Reaction R00257 (C6I20_05080), as in step 5 of module M00115.

Pantothenate biosynthesis, valine/L-aspartate => pantothenate (module M00119, partly present)
1) L-Valine <=> 3-Methyl-2-oxobutanoic acid. L-Valine + 2-Oxoglutarate <=> 3-Methyl-2-oxobutanoic acid + L-Glutamate (R01214, EC 2.6.1.42). Catalysed by branched-chain amino acid aminotransferase: C6I20_09330, C6I20_09920.
2) 3-Methyl-2-oxobutanoic acid => 2-Dehydropantoate. 5,10-Methylenetetrahydrofolate + 3-Methyl-2-oxobutanoic acid + H2O <=> Tetrahydrofolate + 2-Dehydropantoate (R01226, EC 2.1.2.11). Catalysed by 3-methyl-2-oxobutanoate hydroxymethyltransferase: panB (C6I20_05065).
3) 2-Dehydropantoate => (R)-Pantoate. Reaction R02472. No gene is listed for this step.
4) New starting compound: L-Aspartate => beta-Alanine. L-Aspartate <=> beta-Alanine + CO2 (R00489, EC 4.1.1.11). Catalysed by aspartate 1-decarboxylase: C6I20_00660.
5) (R)-Pantoate + beta-Alanine => Pantothenate. ATP + (R)-Pantoate + beta-Alanine <=> AMP + Diphosphate + Pantothenate (R02473, EC 6.3.2.1). Catalysed by pantoate--beta-alanine ligase: C6I20_00655.

Molybdenum cofactor biosynthesis, GTP => molybdenum cofactor (module M00880, partly present)
1) GTP => (8S)-3',8-Cyclo-7,8-dihydroguanosine 5'-triphosphate. GTP + S-Adenosyl-L-methionine + Reduced acceptor <=> (8S)-3',8-Cyclo-7,8-dihydroguanosine 5'-triphosphate + 5'-Deoxyadenosine + L-Methionine + Acceptor (R09394, EC 4.1.99.22). Catalysed by GTP 3',8-cyclase: C6I20_06560.
2) (8S)-3',8-Cyclo-7,8-dihydroguanosine 5'-triphosphate => Precursor Z. (8S)-3',8-Cyclo-7,8-dihydroguanosine 5'-triphosphate + H2O <=> Precursor Z + Diphosphate (R11372, EC 4.6.1.17). Catalysed by cyclic pyranopterin monophosphate synthase: moaC (C6I20_12410).
3) Precursor Z => Molybdopterin. Precursor Z + 2 Thiocarboxy-[sulfur-carrier protein] <=> Molybdopterin + 2 Sulfur-carrier protein (R09395, EC 2.8.1.12). Catalysed by molybdopterin synthase catalytic subunit: C6I20_02700.
4) Molybdopterin => Adenylated molybdopterin. Reaction R09726. No gene is listed for this step.
5) Adenylated molybdopterin => Molybdoenzyme molybdenum cofactor. Adenylated molybdopterin + Molybdate <=> Molybdoenzyme molybdenum cofactor + AMP + H2O (R09735, EC 2.10.1.1). Catalysed by molybdopterin molybdotransferase: C6I20_12415.

C1-unit interconversion, prokaryotes (module M00140, partly present)
1) Tetrahydrofolate => 5,10-Methylenetetrahydrofolate. 5,10-Methylenetetrahydrofolate + Glycine + H2O <=> Tetrahydrofolate + L-Serine (R00945, EC 2.1.2.1). Catalysed by glycine hydroxymethyltransferase: C6I20_15365.
2) 5,10-Methylenetetrahydrofolate <=> 5,10-Methenyltetrahydrofolate. 5,10-Methylenetetrahydrofolate + NADP+ <=> 5,10-Methenyltetrahydrofolate + NADPH (R01220, EC 1.5.1.5). Catalysed by methylenetetrahydrofolate dehydrogenase (NADP+) / methenyltetrahydrofolate cyclohydrolase: C6I20_02000.
3) 5,10-Methenyltetrahydrofolate <=> 10-Formyltetrahydrofolate. 5,10-Methenyltetrahydrofolate + H2O <=> 10-Formyltetrahydrofolate + H+ (R01655, EC 3.5.4.9). Catalysed by methylenetetrahydrofolate dehydrogenase (NADP+) / methenyltetrahydrofolate cyclohydrolase: C6I20_02000.
4) 10-Formyltetrahydrofolate => Tetrahydrofolate. Reaction R00943. No gene is listed for this step.

Further reactions
  Cobalt-precorrin 4 => Cobalt-precorrin 5A. Cobalt-precorrin 4 + S-Adenosyl-L-methionine <=> Cobalt-precorrin 5A + S-Adenosyl-L-homocysteine (R05810, EC 2.1.1.271). Catalysed by precorrin-4/cobalt-precorrin-4 C11-methyltransferase: C6I20_00395.
  Cobalt-precorrin 6 => Cobalt-dihydro-precorrin 6. Cobalt-precorrin 6 + NADH + H+ <=> Cobalt-dihydro-precorrin 6 + NAD+ (R05812, EC 1.3.1.106). Catalysed by precorrin-6A/cobalt-precorrin-6A reductase: C6I20_00320.
  Cobalt-dihydro-precorrin 6 => Cobalt-precorrin 7. Cobalt-dihydro-precorrin 6 + S-Adenosyl-L-methionine <=> Cobalt-precorrin 7 + S-Adenosyl-L-homocysteine + CO2 (R07774, EC 2.1.1.196). Catalysed by precorrin-6B C5,15-methyltransferase / cobalt-precorrin-6B C5,C15-methyltransferase: C6I20_00035.
  Cobalt-precorrin 7 => Cobalt-precorrin 8. Cobalt-precorrin 7 + S-Adenosyl-L-methionine <=> Cobalt-precorrin 8 + S-Adenosyl-L-homocysteine (R07775, EC 2.1.1.289). Catalysed by precorrin-6B C5,15-methyltransferase / cobalt-precorrin-6B C5,C15-methyltransferase: C6I20_00035.
  Cobalt-precorrin 8 <=> Cobyrinate (R05814, EC 5.4.99.60). Catalysed by precorrin-8X/cobalt-precorrin-8 methylmutase: C6I20_00050, C6I20_00405.
  Cobyrinate => Cob(II)yrinate a,c diamide. Cobyrinate + 2 L-Glutamine + 2 ATP + 2 H2O <=> Cob(II)yrinate a,c diamide + 2 L-Glutamate + 2 ADP + 2 Orthophosphate (R05815, EC 6.3.5.11). Catalysed by cobyrinic acid a,c-diamide synthase: C6I20_00375.
  3-Ketoglutaryl-[acp] methyl ester => 3-Hydroxyglutaryl-[acp] methyl ester. 3-Ketoglutaryl-[acp] methyl ester + NADPH + H+ <=> 3-Hydroxyglutaryl-[acp] methyl ester + NADP+ (R10116, EC 1.1.1.100). Catalysed by 3-oxoacyl-[acyl-carrier protein] reductase: C6I20_02410, C6I20_02880, C6I20_03925, C6I20_06295, C6I20_13615, C6I20_14215.
  3-Ketopimeloyl-[acp] methyl ester => 3-Hydroxypimeloyl-[acp] methyl ester. 3-Ketopimeloyl-[acp] methyl ester + NADPH + H+ <=> 3-Hydroxypimeloyl-[acp] methyl ester + NADP+ (R10120, EC 1.1.1.100). Catalysed by 3-oxoacyl-[acyl-carrier protein] reductase: C6I20_02410, C6I20_02880, C6I20_03925, C6I20_06295, C6I20_13615, C6I20_14215.
  Thiamin monophosphate => Thiamin diphosphate. ATP + Thiamin monophosphate <=> ADP + Thiamin diphosphate (R00617, EC 2.7.4.16). Catalysed by thiamine-monophosphate kinase: C6I20_04760.
  2-Methoxy-6-all-trans-polyprenyl-1,4-benzoquinol => 5-Methoxy-2-methyl-3-(all-trans-polyprenyl)benzene-1,4-diol. S-Adenosyl-L-methionine + 2-Methoxy-6-all-trans-polyprenyl-1,4-benzoquinol <=> S-Adenosyl-L-homocysteine + 5-Methoxy-2-methyl-3-(all-trans-polyprenyl)benzene-1,4-diol (R09737, EC 2.1.1.201). Catalysed by demethylmenaquinone methyltransferase / 2-methoxy-6-polyprenyl-1,4-benzoquinol methylase: C6I20_00945.
  D-Fructose 6-phosphate => D-Mannose 6-phosphate. D-Mannose 6-phosphate <=> D-Fructose 6-phosphate (R00772, EC 5.3.1.8). Catalysed by mannose-6-phosphate isomerase: manA (C6I20_13270).
  GDP-mannose <=> GDP-L-galactose (R00889, EC 5.1.3.18). Catalysed by GDP-D-mannose 3', 5'-epimerase: C6I20_14180.
  D-Glucose 1-phosphate => UDP-glucose. UTP + D-Glucose 1-phosphate <=> Diphosphate + UDP-glucose (R00289, EC 2.7.7.9). Catalysed by UTP--glucose-1-phosphate uridylyltransferase: C6I20_12420.
  L-Gulonate => L-Gulono-1,4-lactone. L-Gulono-1,4-lactone + H2O <=> L-Gulonate (R02933, EC 3.1.1.17). Catalysed by gluconolactonase: C6I20_02980.
  2-Oxo-3-hydroxy-4-phosphobutanoate <=> O-Phospho-4-hydroxy-L-threonine. O-Phospho-4-hydroxy-L-threonine + 2-Oxoglutarate <=> 2-Oxo-3-hydroxy-4-phosphobutanoate + L-Glutamate (R05085, EC 2.6.1.52). Catalysed by phosphoserine aminotransferase: C6I20_12605.
  Pyridoxine phosphate => Pyridoxal phosphate. Pyridoxine phosphate + Oxygen <=> Hydrogen peroxide + Pyridoxal phosphate (R00278, EC 1.4.3.5). Catalysed by pyridoxamine 5'-phosphate oxidase: pdxH (C6I20_12560).
  (2S)-Lactyl-2-diphospho-5'-guanosine + 7,8-Didemethyl-8-hydroxy-5-deazariboflavin => Coenzyme F420-0. 7,8-Didemethyl-8-hydroxy-5-deazariboflavin + (2S)-Lactyl-2-diphospho-5'-guanosine <=> Coenzyme F420-0 + GMP (R09398, EC 2.7.8.28). Catalysed by LPPG:FO 2-phospho-L-lactate transferase: C6I20_11375.
  6-Amino-6-deoxyfutalosine => Futalosine. 6-Amino-6-deoxyfutalosine + H2O <=> Futalosine + Ammonia (R10695, EC 3.5.4.40). Catalysed by aminodeoxyfutalosine deaminase: C6I20_15125.
  (2R)-O-Phospho-3-sulfolactate => (2R)-3-Sulfolactate. (2R)-O-Phospho-3-sulfolactate + H2O <=> (2R)-3-Sulfolactate + Orthophosphate (R05789, EC 3.1.3.71). Catalysed by 2-phosphosulfolactate phosphatase: C6I20_14640.
  3-Aminopropanal => beta-Alanine. 3-Aminopropanal + NAD+ + H2O <=> beta-Alanine + NADH + H+ (R00904, EC 1.2.1.3). Catalysed by aldehyde dehydrogenase (NAD+): C6I20_02215.
  D-Ribose 5-phosphate + D-Glyceraldehyde 3-phosphate + L-Glutamine => Pyridoxal phosphate. D-Ribose 5-phosphate + D-Glyceraldehyde 3-phosphate + L-Glutamine <=> Pyridoxal phosphate + L-Glutamate + 3 H2O + Orthophosphate (R10089, EC 4.3.3.6). Catalysed by pyridoxal 5'-phosphate synthase pdxS subunit: C6I20_09250; pyridoxal 5'-phosphate synthase pdxT subunit: C6I20_09215.
  Chorismate => 4-Amino-4-deoxychorismate. Chorismate + L-Glutamine <=> 4-Amino-4-deoxychorismate + L-Glutamate (R01716, EC 2.6.1.85). Catalysed by para-aminobenzoate synthetase / 4-amino-4-deoxychorismate lyase: C6I20_14500.
  4-Amino-4-deoxychorismate => 4-Aminobenzoate. 4-Amino-4-deoxychorismate <=> 4-Aminobenzoate + Pyruvate (R05553, EC 4.1.3.38). Catalysed by para-aminobenzoate synthetase / 4-amino-4-deoxychorismate lyase: C6I20_14500.
  Phylloquinone => Phylloquinol. Phylloquinone + NADH + H+ <=> Phylloquinol + NAD+ (R03816, EC 1.6.5.2). Catalysed by NAD(P)H dehydrogenase (quinone): C6I20_09495; NAD(P)H dehydrogenase (quinone): C6I20_11495.
  Heme => Heme O. Heme + H2O + trans,trans-Farnesyl diphosphate <=> Heme O + Diphosphate (R07411, EC 2.5.1.141). Catalysed by heme o synthase: C6I20_06435.
  GTP => 7,8-Dihydroneopterin 3'-triphosphate. GTP + H2O <=> 7,8-Dihydroneopterin 3'-triphosphate + Formate (R00424, EC 3.5.4.16). Catalysed by GTP cyclohydrolase IA: folE; GTP cyclohydrolase IB: C6I20_07960.
  7,8-Dihydroneopterin 3'-triphosphate => 6-Pyruvoyltetrahydropterin. 7,8-Dihydroneopterin 3'-triphosphate <=> 6-Pyruvoyltetrahydropterin + Triphosphate (R04286, EC 4.2.3.12). Catalysed by 6-pyruvoyltetrahydropterin/6-carboxytetrahydropterin synthase: queD (C6I20_07965).
  Menaquinone => Menaquinol. Menaquinone + H+ + NADH <=> Menaquinol + NAD+ (R02964, EC 1.6.5.2). Catalysed by NAD(P)H dehydrogenase (quinone): C6I20_09495; NAD(P)H dehydrogenase (quinone): C6I20_11495.
  NAD+ => NADP+. ATP + NAD+ <=> ADP + NADP+ (R00104, EC 2.7.1.23). Catalysed by NAD+ kinase: C6I20_08755.
  Dihydrofolate <=> Folate. Dihydrofolate + NAD+ <=> Folate + NADH + H+ (R02235, EC 1.5.1.3). Catalysed by dihydrofolate reductase: C6I20_08405.
  Folate => Tetrahydrofolate. Tetrahydrofolate + 2 NAD+ <=> Folate + 2 NADH + 2 H+ (R00937, EC 1.5.1.3). Catalysed by dihydrofolate reductase: C6I20_08405.
  Tetrahydrofolate <=> THF-L-glutamate. ATP + Tetrahydrofolate + L-Glutamate <=> ADP + Orthophosphate + THF-L-glutamate (R00942, EC 6.3.2.17). Catalysed by dihydrofolate synthase / folylpolyglutamate synthase: C6I20_04245.
  Folate => Tetrahydrofolate. Tetrahydrofolate + 2 NADP+ <=> Folate + 2 NADPH + 2 H+ (R00940, EC 1.5.1.3). Catalysed by dihydrofolate reductase: C6I20_08405.
  Dihydrofolate <=> Folate. Dihydrofolate + NADP+ <=> Folate + NADPH + H+ (R02236, EC 1.5.1.3). Catalysed by dihydrofolate reductase: C6I20_08405.
  Enzyme N6-(dihydrolipoyl)lysine <=> Enzyme N6-(lipoyl)lysine. Enzyme N6-(dihydrolipoyl)lysine + NAD+ <=> Enzyme N6-(lipoyl)lysine + NADH + H+ (R07618, EC 1.8.1.4). Catalysed by dihydrolipoyl dehydrogenase: lpdA (C6I20_05390).
  L-Methionine => S-Adenosyl-L-methionine. Orthophosphate + Diphosphate + S-Adenosyl-L-methionine <=> ATP + L-Methionine + H2O (R00177, EC 2.5.1.6). Catalysed by S-adenosylmethionine synthetase: C6I20_08980.
  Nicotinamide => Nicotinate. Nicotinamide + H2O <=> Nicotinate + Ammonia (R01268, EC 3.5.1.19). Catalysed by nicotinamidase/pyrazinamidase: C6I20_10880.
  Nicotinate => Nicotinate D-ribonucleotide. Nicotinate D-ribonucleotide + Diphosphate + ADP + Orthophosphate <=> Nicotinate + 5-Phospho-alpha-D-ribose 1-diphosphate + ATP + H2O + H+ (R01724, EC 6.3.4.21). Catalysed by nicotinate phosphoribosyltransferase: C6I20_10875.
  Cob(I)alamin => Cobamide coenzyme. ATP + Cob(I)alamin <=> Triphosphate + Cobamide coenzyme (R01492, EC 2.5.1.17). Catalysed by cob(I)alamin adenosyltransferase: C6I20_10400; cob(I)alamin adenosyltransferase: C6I20_00015, cobO.
  3-(4-Hydroxyphenyl)pyruvate => Homogentisate. 3-(4-Hydroxyphenyl)pyruvate + Oxygen <=> Homogentisate + CO2 (R02521, EC 1.13.11.27). Catalysed by 4-hydroxyphenylpyruvate dioxygenase: hppD (C6I20_13985).
  L-Cysteine => [Enzyme]-S-sulfanylcysteine. [Enzyme]-cysteine + L-Cysteine <=> [Enzyme]-S-sulfanylcysteine + L-Alanine (R07460, EC 2.8.1.7). Catalysed by cysteine desulfurase: C6I20_10075, C6I20_10085.
  7,8-Dihydrobiopterin => Tetrahydrobiopterin. Tetrahydrobiopterin + NADP+ <=> 7,8-Dihydrobiopterin + NADPH + H+ (R11765, EC 1.5.1.3). Catalysed by dihydrofolate reductase: C6I20_08405.
  THF-polyglutamate <=> THF-polyglutamate. ATP + THF-polyglutamate(n) + L-Glutamate <=> ADP + Orthophosphate + THF-polyglutamate(n+1) (R04241, EC 6.3.2.17). Catalysed by dihydrofolate synthase / folylpolyglutamate synthase: C6I20_04245.

Modules complete in this genome
  Tetrahydrofolate biosynthesis, GTP => THF (M00126)
  Adenine ribonucleotide biosynthesis, IMP => ADP,ATP (M00049)
  Pyrimidine ribonucleotide biosynthesis, UMP => UDP/UTP,CDP/CTP (M00052)
  NAD biosynthesis, aspartate => quinolinate => NAD (M00115)
  Coenzyme A biosynthesis, pantothenate => CoA (M00120)
  Cobalamin biosynthesis, cobyrinate a,c-diamide => cobalamin (M00122)
  Siroheme biosynthesis, glutamyl-tRNA => siroheme (M00846)
  Lipoic acid biosynthesis, plants and bacteria, octanoyl-ACP => dihydrolipoyl-E2/H (M00881)
  Heme biosynthesis, bacteria, glutamyl-tRNA => coproporphyrin III => heme (M00926)
  Pyridoxal phosphate biosynthesis, R5P + glyceraldehyde-3P + glutamine => pyridoxal-P (M00916)
